TCA cycle VI (Helicobacter) in Enterococcus faecalis
Subsystem of KB1 (AGStecher/OMM12-Resource), a genome-scale metabolic model of Enterococcus faecalis. It holds 7 reactions.

1. Isocitrate:NADP+ oxidoreductase (decarboxylating) (rxn00198_c0), EC 1.1.1.42
   NADP + Isocitrate => CO2 + 2-Oxoglutarate + NADPH  (cytosol)

2. Isocitrate:NADP+ oxidoreductase (decarboxylating) (rxn01387_c0), EC 1.1.1.42
   NADP + Isocitrate <=> H+ + NADPH + Oxalosuccinate  (cytosol)

3. oxalosuccinate carboxy-lyase (2-oxoglutarate-forming) (rxn00199_c0), EC 1.1.1.42
   H+ + Oxalosuccinate => CO2 + 2-Oxoglutarate  (cytosol)

4. Isocitrate:NADP+ oxidoreductase (rxn15278_c0), EC 1.1.1.42
   NADP + D-threo-Isocitric acid <=> H+ + NADPH + Oxalosuccinate  (cytosol)

5. Isocitrate:NADP+ oxidoreductase (rxn15279_c0), EC 1.1.1.42
   NADP + D-erythro-Isocitric acid <=> H+ + NADPH + Oxalosuccinate  (cytosol)

6. Isocitrate:NADP+ oxidoreductase (decarboxylating) (rxn15022_c0), EC 1.1.1.42
   NADP + D-threo-Isocitric acid => CO2 + 2-Oxoglutarate + NADPH  (cytosol)

7. Isocitrate:NADP+ oxidoreductase (decarboxylating) (rxn15023_c0), EC 1.1.1.42
   NADP + D-erythro-Isocitric acid => CO2 + 2-Oxoglutarate + NADPH  (cytosol)